Metabolic pathways - Agrobacterium rubi (part 9 of 9)
KEGG pathway arui01100
Organism: Agrobacterium rubi (Prokaryotes > Bacteria > Alphaproteobacteria > Agrobacterium)
Derived from the reference map by orthology, which does not show that the pathway is active here.

Other genes on the map
- G6M88_00470: D-alanyl-D-alanine carboxypeptidase [K07258; EC 3.4.16.4]
- G6M88_00520: D-alanyl-D-alanine carboxypeptidase [K07258; EC 3.4.16.4]
- G6M88_04155: D-alanyl-D-alanine carboxypeptidase [K07258; EC 3.4.16.4]
- G6M88_07870: cytochrome c family protein [K08738]
- G6M88_19950: cytochrome c family protein [K08738]
- ctaD (G6M88_15630): cytochrome c oxidase subunit I [K15408; EC 7.1.1.9]
- G6M88_16010: alpha-glucosidase [K15922; EC 3.2.1.199]
- G6M88_03315: AGE family epimerase/isomerase [K18479; EC 5.3.1.31]
- G6M88_16040: LLM class flavin-dependent oxidoreductase [K26058; EC 1.14.14.181]
- G6M88_05380: glycosyltransferase [K29114; EC 2.4.1.-]

Modules complete in this genome
- Valine/isoleucine biosynthesis, pyruvate => valine / 2-oxobutanoate => isoleucine (M00019)
- Serine biosynthesis, glycerate-3P => serine (M00020)
- Cysteine biosynthesis, serine => cysteine (M00021)
- Shikimate pathway, phosphoenolpyruvate + erythrose-4P => chorismate (M00022)
- Tryptophan biosynthesis, chorismate => tryptophan (M00023)
- Tetrahydrofolate biosynthesis, GTP => THF (M00126)
- Histidine biosynthesis, PRPP => histidine (M00026)
- Ornithine biosynthesis, glutamate => ornithine (M00028)
- De novo purine biosynthesis, PRPP + glutamine => IMP (M00048)
- Adenine ribonucleotide biosynthesis, IMP => ADP,ATP (M00049)
- Guanine ribonucleotide biosynthesis, IMP => GDP,GTP (M00050)
- De novo pyrimidine biosynthesis, glutamine (+ PRPP) => UMP (M00051)
- Pyrimidine ribonucleotide biosynthesis, UMP => UDP/UTP,CDP/CTP (M00052)
- Polyamine biosynthesis, arginine => ornithine => putrescine (M00134)
- beta-Oxidation, acyl-CoA synthesis (M00086)
- Histidine degradation, histidine => N-formiminoglutamate => glutamate (M00045)
- NADH:quinone oxidoreductase, prokaryotes (M00144)
- Succinate dehydrogenase, prokaryotes (M00149)
- Citrate cycle, first carbon oxidation, oxaloacetate => 2-oxoglutarate (M00010)
- Citrate cycle, second carbon oxidation, 2-oxoglutarate => oxaloacetate (M00011)
- Glyoxylate cycle (M00012)
- Glycolysis, core module involving three-carbon compounds (M00002)
- Pentose phosphate pathway (Pentose phosphate cycle) (M00004)
- PRPP biosynthesis, ribose-5P => PRPP (M00005)
- Pentose phosphate pathway, oxidative phase, glucose-6P => ribulose-5P (M00006)
- Glutathione biosynthesis, glutamate => glutathione (M00118)
- Pentose phosphate pathway, non-oxidative phase, fructose-6P => ribose-5P (M00007)
- Entner-Doudoroff pathway, glucose-6P => glyceraldehyde-3P + pyruvate (M00008)
- Citrate cycle (TCA cycle, Krebs cycle) (M00009)
- Proline biosynthesis, glutamate => proline (M00015)
- Lysine biosynthesis, succinyl-DAP pathway, aspartate => lysine (M00016)
- Threonine biosynthesis, aspartate => homoserine => threonine (M00018)
- Coenzyme A biosynthesis, pantothenate => CoA (M00120)
- Propanoyl-CoA metabolism, propanoyl-CoA => succinyl-CoA (M00741)
- Cytochrome bc1 complex respiratory unit (M00151)
- Cytochrome c oxidase, prokaryotes (M00155)
- UDP-Glc biosynthesis, Glc => UDP-Glc (M00549)
- Betaine biosynthesis, choline => betaine (M00555)
- Glycine cleavage system (M00621)
- Cytochrome o ubiquinol oxidase (M00417)
- Assimilatory nitrate reduction, nitrate => ammonia (M00531)
- Trehalose biosynthesis, D-glucose-1P => trehalose (M00565)
- Isoleucine biosynthesis, threonine => 2-oxobutanoate => isoleucine (M00570)
- F-type ATPase, prokaryotes and chloroplasts (M00157)
- Leucine biosynthesis, 2-oxoisovalerate => 2-oxoisocaproate (M00432)
- Fatty acid biosynthesis, initiation (M00082)
- Fatty acid biosynthesis, elongation (M00083)
- Pyruvate oxidation, pyruvate => acetyl-CoA (M00307)
- Phosphatidylcholine (PC) biosynthesis, PE => PC (M00091)
- Phosphatidylethanolamine (PE) biosynthesis, PA => PS => PE (M00093)
- CAM (Crassulacean acid metabolism), light (M00169)
- Arginine biosynthesis, ornithine => arginine (M00844)
- dTDP-L-Rha biosynthesis, Glc-1P => dTDP-L-Rha (M00793)
- Glycogen biosynthesis, glucose-1P => glycogen/starch (M00854)
- Lipoic acid biosynthesis, plants and bacteria, octanoyl-ACP => dihydrolipoyl-E2/H (M00881)
- Molybdenum cofactor biosynthesis, GTP => molybdenum cofactor (M00880)
- Pyrimidine degradation, uracil => 3-hydroxypropanoate (M00939)
- Betaine degradation, bacteria, betaine => pyruvate (M00975)
- Proline degradation, proline => glutamate (M00970)
- Guanine ribonucleotide degradation, GMP => Urate (M00959)
- UDP-GlcNAc biosynthesis, prokaryotes, Fru-6P => UDP-GlcNAc (M00909)
- Adenine ribonucleotide degradation, AMP => Urate (M00958)
- Thiamine salvage pathway, HMP/HET => TMP (M00899)
- UDP-MurNAc biosynthesis, Fru-6P => UDP-MurNAc (M00995)
- GDP-L-Fuc biosynthesis, GDP-Man => GDP-L-Fuc (M01016)
- PreQ1 biosynthesis, GTP => 7-Aminomethyl-7-deazaguanine (M00988)
- UDP-GlcA/GalA biosynthesis, UDP-Glc => UDP-GlcA => UDP-GalA (M00999)
- Sulfoquinovose degradation, sulfoquinovose => glucose (M01051)
- UDP-Galf biosynthesis, UDP-Glc => UDP-Galf (M01004)
- GDP-Man biosynthesis, Fru-6P => GDP-Man (M01000)

Related pathways
- Glycolysis / Gluconeogenesis; Citrate cycle (TCA cycle); Pentose phosphate pathway; Pentose and glucuronate interconversions; Fructose and mannose metabolism; Galactose metabolism; Ascorbate and aldarate metabolism; Fatty acid biosynthesis; Fatty acid degradation; Ubiquinone and other terpenoid-quinone biosynthesis; Oxidative phosphorylation; Arginine biosynthesis; Purine metabolism; Pyrimidine metabolism; Alanine, aspartate and glutamate metabolism; Glycine, serine and threonine metabolism; Monobactam biosynthesis; Cysteine and methionine metabolism; Valine, leucine and isoleucine degradation; Valine, leucine and isoleucine biosynthesis; Lysine biosynthesis; Lysine degradation; Arginine and proline metabolism; Carbapenem biosynthesis; Histidine metabolism; Tyrosine metabolism; Phenylalanine metabolism; Chlorocyclohexane and chlorobenzene degradation; Benzoate degradation; Fluorobenzoate degradation; Tryptophan metabolism; Phenylalanine, tyrosine and tryptophan biosynthesis; Novobiocin biosynthesis; beta-Alanine metabolism; Taurine and hypotaurine metabolism; Phosphonate and phosphinate metabolism; Selenocompound metabolism; Cyanoamino acid metabolism; D-Amino acid metabolism; Glutathione metabolism; Starch and sucrose metabolism; Other glycan degradation; Amino sugar and nucleotide sugar metabolism; Streptomycin biosynthesis; Polyketide sugar unit biosynthesis; Acarbose and validamycin biosynthesis; Lipopolysaccharide biosynthesis; O-Antigen nucleotide sugar biosynthesis; Exopolysaccharide biosynthesis; Peptidoglycan biosynthesis; Teichoic acid biosynthesis; Glycerolipid metabolism; Inositol phosphate metabolism; Glycerophospholipid metabolism; Sphingolipid metabolism; Pyruvate metabolism; Xylene degradation; Toluene degradation; Polycyclic aromatic hydrocarbon degradation; Chloroalkane and chloroalkene degradation; Naphthalene degradation; Aminobenzoate degradation; Glyoxylate and dicarboxylate metabolism; Nitrotoluene degradation; Propanoate metabolism; Styrene degradation; Butanoate metabolism; C5-Branched dibasic acid metabolism; One carbon pool by folate; Methane metabolism; Carbon fixation by Calvin cycle; Other carbon fixation pathways; Thiamine metabolism; Riboflavin metabolism; Vitamin B6 metabolism; Nicotinate and nicotinamide metabolism; Pantothenate and CoA biosynthesis; Biotin metabolism; Lipoic acid metabolism; Folate biosynthesis; Atrazine degradation; Porphyrin metabolism; Terpenoid backbone biosynthesis; Limonene degradation; Carotenoid biosynthesis; Pinene, camphor and geraniol degradation; Nitrogen metabolism; Sulfur metabolism; Caprolactam degradation; Degradation of flavonoids; Biosynthesis of various alkaloids; Biosynthesis of various plant secondary metabolites; Biosynthesis of unsaturated fatty acids; Biosynthesis of siderophore group nonribosomal peptides
